Phospholipid Biosynthesis CL(10:0/19:1(9Z)/10:0/19:1(9Z)) (SMP0557752)

Organism: Methylococcus capsulatus
Category: Metabolite Pathway / Metabolic
Propagated by homology from SMP0001778

Description:
Phospholipids are membrane components in E. coli. The major phospholipids of E. coli are phosphatidylethanolamine, phosphatidylglycerol, and cardiolipin. All phospholipids contain sn-glycerol-3-phosphate esterified with fatty acids at the sn-1 and sn-2 positions. The reaction starts from a glycerone phosphate (dihydroxyacetone phosphate) produced in glycolysis. The glycerone phosphate is transformed into an sn-glycerol 3-phosphate (glycerol 3 phosphate) by NADPH-driven glycerol-3-phosphate dehydrogenase. sn-Glycerol 3-phosphate is transformed to a 1-acyl-sn-glycerol 3-phosphate (lysophosphatidic acid). This can be achieved by an sn-glycerol-3-phosphate acyltransferase that interacts either with a long-chain acyl-CoA or with an acyl-[acp]. The 1-acyl-sn-glycerol 3-phosphate is transformed into a 1,2-diacyl-sn-glycerol 3-phosphate (phosphatidic acid) through a 1-acylglycerol-3-phosphate O-acyltransferase. This compound is then converted into a CPD-diacylglycerol through a CTP phosphatidate cytididyltransferase. CPD-diacylglycerol can be transformed either into an L-1-phosphatidylserine or an L-1-phosphatidylglycerol-phosphate through a phosphatidylserine synthase or a phosphatidylglycerophosphate synthase, respectively. The L-1-phosphatidylserine transforms into L-1-phosphatidylethanolamine through a phosphatidylserine decarboxylase. On the other hand, L-1-phosphatidylglycerol-phosphate gets transformed into an L-1-phosphatidyl-glycerol through a phosphatidylglycerophosphatase. These 2 products combine to produce a cardiolipin and an ethanolamine. The L-1 phosphatidyl-glycerol can also interact with cardiolipin synthase resulting in a glycerol and a cardiolipin.